target_model_Cluster16_nrps (kaist-sbml/gem): Histidine Metabolism
Organism: an organism or community that the file does not name
13 reactions and 16 genes.

reaction | equation | compartment | EC | gene rule | PMID
PRPPS: phosphoribosylpyrophosphate synthetase | ATP + alpha-D-Ribose 5-phosphate ⇌ 5-Phospho-alpha-D-ribose 1-diphosphate + AMP + H+ | cytoplasm | 2.7.6.1 | XNR_RS10225 | -
ATPPRT: ATP phosphoribosyltransferase | 5-Phospho-alpha-D-ribose 1-diphosphate + ATP → 1-(5-Phosphoribosyl)-ATP + Diphosphate | cytoplasm | 2.4.2.17 | XNR_RS26825 | -
PRATPP: phosphoribosyl-ATP pyrophosphatase | 1-(5-Phosphoribosyl)-ATP + H2O → 1-(5-Phosphoribosyl)-AMP + Diphosphate + H+ | cytoplasm | 3.6.1.31 | XNR_RS26820 | -
PRAMPC: phosphoribosyl-AMP cyclohydrolase | 1-(5-Phosphoribosyl)-AMP + H2O → 1-(5-Phosphoribosyl)-5-[(5-phosphoribosylamino)methylideneamino]imidazole-4-carboxamide | cytoplasm | 3.5.4.19 | XNR_RS23940 | -
PRMICIi: 1-(5-phosphoribosyl)-5-[(5-phosphoribosylamino)methylideneamino)imidazole-4-carboxamide isomerase (irreversible) | 1-(5-Phosphoribosyl)-5-[(5-phosphoribosylamino)methylideneamino]imidazole-4-carboxamide → 5-[(5-phospho-1-deoxyribulos-1-ylamino)methylideneamino]-1-(5-phosphoribosyl)imidazole-4-carboxamide | cytoplasm | - | XNR_RS23915 | -
IG3PS: Imidazole-glycerol-3-phosphate synthase | 5-[(5-phospho-1-deoxyribulos-1-ylamino)methylideneamino]-1-(5-phosphoribosyl)imidazole-4-carboxamide + L-Glutamine → 5-Amino-1-(5-Phospho-D-ribosyl)imidazole-4-carboxamide + H+ + L-Glutamate + D-erythro-1-(Imidazol-4-yl)glycerol 3-phosphate | cytoplasm | 2.4.2.-, 4.1.3.-, 4.3.2. | XNR_RS23925 and XNR_RS23910 | -
IGPDH: imidazoleglycerol-phosphate dehydratase | D-erythro-1-(Imidazol-4-yl)glycerol 3-phosphate → 3-(Imidazol-4-yl)-2-oxopropyl phosphate + H2O | cytoplasm | 4.2.1.19 | XNR_RS23900 | -
HSTPT: histidinol-phosphate transaminase | 3-(Imidazol-4-yl)-2-oxopropyl phosphate + L-Glutamate → L-Histidinol phosphate + 2-Oxoglutarate | cytoplasm | 2.6.1.9 | XNR_RS24600 or XNR_RS23895 or XNR_RS14570 | -
HISTP: histidinol-phosphatase | L-Histidinol phosphate + H2O → Phosphate + L-Histidinol | cytoplasm | 3.1.3.15 | XNR_RS07905 | -
HISTD: histidinol dehydrogenase | L-Histidinol + H2O + 2 NAD+ → 2 NADH + 3 H+ + L-Histidine | cytoplasm | 1.1.1.23 | XNR_RS23890 | -
HISD: histidase | L-Histidine → Ammonium + Urocanate | cytoplasm | - | XNR_RS19945 | -
URCN: urocanase | H2O + Urocanate → 4-Imidazolone-5-propanoate | cytoplasm | 4.2.1.49 | XNR_RS12985 | -
IZPN: imidazolonepropionase | 4-Imidazolone-5-propanoate + H2O → N-Formimidoyl-L-glutamate + H+ | cytoplasm | 3.5.2, 3.5.2.7 | XNR_RS09760 | -